# Cardiolipin Biosynthesis CL(11:0/i-17:0/18:0/i-19:0) (SMP0615212)

Organism: Rattus norvegicus
Category: Metabolite Pathway / Metabolic
Propagated by homology from SMP0188410

## Summary
Cardiolipin (CL) is an important component of the inner mitochondrial membrane where it constitutes about 20% of the total lipid composition. It is essential for the optimal function of numerous enzymes that are involved in mitochondrial energy metabolism (Wikipedia). Cardiolipin biosynthesis occurs mainly in the mitochondria, but there also exists an alternative synthesis route for CDP-diacylglycerol that takes place in the endoplasmic reticulum. This second route may supplement this pathway. All membrane-localized enzymes are coloured dark green in the image. First, dihydroxyacetone phosphate (or glycerone phosphate) from glycolysis is used by the cytosolic enzyme glycerol-3-phosphate dehydrogenase [NAD(+)] to synthesize sn-glycerol 3-phosphate. Second, the mitochondrial outer membrane enzyme glycerol-3-phosphate acyltransferase esterifies an acyl-group to the sn-1 position of sn-glycerol 3-phosphate to form 1-acyl-sn-glycerol 3-phosphate (lysophosphatidic acid or LPA). Third, the enzyme 1-acyl-sn-glycerol-3-phosphate acyltransferase converts LPA into phosphatidic acid (PA or 1,2-diacyl-sn-glycerol 3-phosphate) by esterifying an acyl-group to the sn-2 position of the glycerol backbone. PA is then transferred to the inner mitochondrial membrane to continue cardiolipin synthesis. Fourth, magnesium-dependent phosphatidate cytidylyltransferase catalyzes the conversion of PA into CDP-diacylglycerol. Fifth, CDP-diacylglycerol--glycerol-3-phosphate 3-phosphatidyltransferase synthesizes phosphatidylglycerophosphate (PGP). Sixth, phosphatidylglycerophosphatase and protein-tyrosine phosphatase dephosphorylates PGP to form phosphatidylglycerol (PG). Last, cardiolipin synthase catalyzes the synthesis of cardiolipin by transferring a phosphatidyl group from a second CDP-diacylglycerol to PG. It requires a divalent metal cation cofactor.

## References
PMID 15057822, PMID 22673903, PMID 15489334, PMID 15632090